One subsystem of Pantoea.dispersa_21_model (LanCong07/maize), a genome-scale metabolic model of Pantoea dispersa: 3 reactions and 1 gene.
The model file names no subsystems; reactions are grouped by the subsystem or pathway that their identifiers have in BiGG, VMH, KEGG or MetaCyc, so a group may be only a fragment of its pathway.

- Betaine aldehyde + H2O + Nicotinamide adenine dinucleotide => Glycine betaine + 2 H+ + Nicotinamide adenine dinucleotide - reduced in the cytosol. Betaine-aldehyde dehydrogenase (EC 1.2.1.8), no gene assigned.
- Hydrogen sulfide + L-Serine <=> L-Cysteine + H2O in the cytosol. L-cysteine (EC 4.2.1.22, 4.4.1.1), no gene assigned.
- L-2,4-Diaminobutanoate + 2-Oxoglutarate + H+ => L-Aspartate 4-semialdehyde + L-Glutamate in the cytosol. DABAAT (EC 2.6.1.76), encoded by bin2_fa_52.

Subsystem: Glycine, serine and threonine metabolism